AGORA 1.03 Roseomonas mucosa ATCC BAA-692: Vitamin B12 metabolism
Organism: Roseomonas mucosa ATCC BAA-692
35 reactions and 24 genes.

1. Cobinamide adenyltransferase (CBIAT), EC 2.5.1.17
   ATP + Cobinamide + H+ ⇌ Adenosyl cobinamide + triphosphate(5-)  (cytosol)
   Genes: g.242544.CDS.2237

2. Adenosyl cobinamide kinase (ADOCBIK), EC 2.7.1.156
   Adenosyl cobinamide + ATP → Adenosyl cobinamide phosphate + ADP + H+  (cytosol)
   Genes: g.242544.CDS.2400

3. Adenosyl cobinamide phosphate guanyltransferase (ACBIPGT), EC 2.7.7.62
   Adenosyl cobinamide phosphate + GTP + H+ → Adenosine-GDP-cobinamide + Diphosphate  (cytosol)
   Genes: g.242544.CDS.2400

4. Adenosylcobalamin 5-phosphate synthase (ADOCBLS), EC 2.7.8.26
   Adenosine-GDP-cobinamide + N1-(alpha-D-ribosyl)-5,6-dimethylbenzimidazole → Adenosylcobalamin + GMP + H+  (cytosol)
   Genes: g.242544.CDS.2655

5. Adenosyl cobinamide kinase (GTP) (ADOCBIK2)
   Adenosyl cobinamide + GTP → Adenosyl cobinamide phosphate + GDP + H+  (cytosol)
   Genes: g.242544.CDS.2400

6. precorrin-2 C20-methyltransferase (CPC2MT), EC 2.1.1.151
   S-Adenosyl-L-methionine + cobalt-precorrin 2 → S-Adenosyl-L-homocysteine + cobalt-precorrin 3 + H+  (cytosol)
   Genes: g.242544.CDS.1978

7. S adenosyl L methionine precorrin 1 C methyltransferase (P1CM)
   S-Adenosyl-L-methionine + Precorrin 1 ⇌ S-Adenosyl-L-homocysteine + dihydrosirohydrochlorin  (cytosol)
   Genes: g.242544.CDS.1041 or g.242544.CDS.1057

8. S adenosyl L methionine uroporphyrinogen III C methyltransferase (UPP3MT3)
   S-Adenosyl-L-methionine + Uroporphyrinogen III ⇌ S-Adenosyl-L-homocysteine + H+ + Precorrin 1  (cytosol)
   Genes: g.242544.CDS.1057 or g.242544.CDS.1041

9. precorrin-2 C20-methyltransferase (PC20M), EC 2.1.1.130
   S-Adenosyl-L-methionine + dihydrosirohydrochlorin → S-Adenosyl-L-homocysteine + H+ + Precorrin 3 A  (cytosol)
   Genes: g.242544.CDS.1978

10. Cobalamin biosynthesis protein CobG (PRE3A)
   H+ + 0.5 O2 + Precorrin 3 A ⇌ Precorrin 3B  (cytosol)
   Genes: g.242544.CDS.2297

11. precorrin-3B C17-methyltransferase (PC17M), EC 2.1.1.131
   S-Adenosyl-L-methionine + Precorrin 3B → S-Adenosyl-L-homocysteine + 3 H+ + Precorrin 4  (cytosol)
   Genes: g.242544.CDS.2605 or g.242544.CDS.1954

12. precorrin-4 C11-methyltransferase (PC11M), EC 2.1.1.133
   S-Adenosyl-L-methionine + Precorrin 4 → S-Adenosyl-L-homocysteine + H+ + Precorrin 5  (cytosol)
   Genes: g.242544.CDS.2371

13. sirohydrochlorin dehydrogenase (NAD) (SHCHD2), EC 1.3.1.76
   dihydrosirohydrochlorin + NAD+ → H+ + NADH + sirohydrochlorin  (cytosol)
   Genes: unknown gene

14. sirohydrochlorin ferrochelatase (SHCHF), EC 4.99.1.4
   Fe2+ + sirohydrochlorin → 3 H+ + Siroheme  (cytosol)
   Genes: g.242544.CDS.1041

15. precorrin-3B C17-methyltransferase (CPC3MT), EC 2.1.1.131
   S-Adenosyl-L-methionine + cobalt-precorrin 3 → S-Adenosyl-L-homocysteine + cobalt-precorrin 4  (cytosol)
   Genes: g.242544.CDS.2605 or g.242544.CDS.1954

16. precorrin-4 C11-methyltransferase (CPC4MT), EC 2.1.1.133
   S-Adenosyl-L-methionine + cobalt-precorrin 4 → S-Adenosyl-L-homocysteine + cobalt-precorrin 5 + H+  (cytosol)
   Genes: g.242544.CDS.2371

17. Precorrin-5 C1-methyltransferase, step 1 (CPC5MT1)
   cobalt-precorrin 5 + H2O → acetaldehyde + Cobalt-precorrin-5b + H+  (cytosol)
   Genes: g.242544.CDS.2605

18. Precorrin-5 C1-methyltransferase, step 2 (CPC5MT2)
   S-Adenosyl-L-methionine + Cobalt-precorrin-5b → S-Adenosyl-L-homocysteine + cobalt-precorrin 6  (cytosol)
   Genes: g.242544.CDS.2216

19. precorrin-6A reductase (CPC6R), EC 1.3.1.54
   cobalt-precorrin 6 + H+ + NADPH → cobalt-dihydro-precorrin 6 + NADP+  (cytosol)
   Genes: g.242544.CDS.2799

20. precorrin-6Y C5,15-methyltransferase (decarboxylating) (CPC6MT), EC 2.1.1.132
   2 S-Adenosyl-L-methionine + cobalt-dihydro-precorrin 6 → 2 S-Adenosyl-L-homocysteine + CO2 + cobalt-precorrin 8 + H+  (cytosol)
   Genes: g.242544.CDS.2200

21. precorrin-8X methylmutase (CPC8MM), EC 5.4.99.60
   cobalt-precorrin 8 ⇌ Cobyrinate  (cytosol)
   Genes: g.242544.CDS.2432

22. Cob(II)yrinate a,c-diamide synthase (glutamine-hydrolysing) (CYRDAS)
   2 ATP + Cobyrinate + 2 L-glutamine + H2O → 2 ADP + Cob(II)yrinate a,c diamide + 2 L-glutamate(1-) + H+ + Diphosphate  (cytosol)
   Genes: g.242544.CDS.2113

23. cob(II)yrinic acid a,c-diamide reductase (CYRDAR)
   2 Cob(II)yrinate a,c diamide + NADH → 2 Cob(I)yrinate a,c diamide + H+ + NAD+  (cytosol)
   Genes: g.242544.CDS.2110

24. cob(I)yrinic acid a,c-diamide adenosyltransferase (CYRDAAT), EC 2.5.1.17
   ATP + Cob(I)yrinate a,c diamide + H+ → Adenosyl cobyrinate diamide + triphosphate(5-)  (cytosol)
   Genes: g.242544.CDS.2237

25. adenosylcobyric acid synthase (glutamine-hydrolysing) (ADCYRS), EC 6.3.5.10
   Adenosyl cobyrinate diamide + 4 ATP + 4 L-glutamine + 4 H2O → adenosyl-cobyric acid + 4 ADP + 4 L-glutamate(1-) + 4 H+ + 4 phosphate  (cytosol)
   Genes: g.242544.CDS.2512

26. adenosylcobinamide-phosphate synthase (ADCPS1), EC 6.3.1.10
   adenosyl-cobyric acid + 1-Aminopropan-2-ol + ATP → Adenosyl cobinamide + ADP + H+ + phosphate  (cytosol)
   Genes: g.242544.CDS.2827

27. adenosylcobinamide-phosphate synthase (ADCPS2), EC 6.3.1.10
   adenosyl-cobyric acid + D-1-Aminopropan-2-ol O-phosphate + ATP → Adenosyl cobinamide phosphate + ADP + H+ + phosphate  (cytosol)
   Genes: g.242544.CDS.2827

28. Oxygen Independent coproporphyrinogen-III oxidase (CPPPGO2), EC 1.3.98.3, 1.3.99.22
   2 S-Adenosyl-L-methionine + Coproporphyrinogen III → 2 CO2 + 2 5-Deoxyadenosine + 2 L-methionine + Protoporphyrinogen IX  (cytosol)
   Genes: g.242544.CDS.3730

29. precorrin-6A reductase (PC6AR), EC 1.3.1.54
   H+ + NADPH + Precorrin 6A → NADP+ + Precorrin 6B  (cytosol)
   Genes: g.242544.CDS.2799

30. precorrin-6Y C5,15-methyltransferase (decarboxylating) (PC6YM), EC 2.1.1.132
   2 S-Adenosyl-L-methionine + Precorrin 6B → 2 S-Adenosyl-L-homocysteine + CO2 + 2 H+ + Precorrin 8  (cytosol)
   Genes: g.242544.CDS.2200 or g.242544.CDS.2200

31. precorrin-8X methylmutase (PC8XM), EC 5.4.99.61
   H+ + Precorrin 8 → Hydrogenobyrinate  (cytosol)
   Genes: g.242544.CDS.2432

32. Hydrogenobyrinate  <=> Hydrogenobyrinate a,c diamide (R05224)
   2 ATP + 2 L-glutamine + H2O + Hydrogenobyrinate → 2 ADP + 2 L-glutamate(1-) + H+ + Hydrogenobyrinate a,c diamide + Diphosphate  (cytosol)
   Genes: g.242544.CDS.2113

33. cobaltochelatase (COCHL), EC 6.6.1.2
   ATP + Co2+ + H2O + Hydrogenobyrinate a,c diamide → ADP + Cob(II)yrinate a,c diamide + 3 H+ + phosphate  (cytosol)
   Genes: g.242544.CDS.2624 or g.242544.CDS.2613

34. alpha-ribazole 5-phosphate phosphatase (RZ5PP), EC 3.1.3.73
   N1-(5-Phospho-alpha-D-ribosyl)-5,6-dimethylbenzimidazole + H2O → phosphate + N1-(alpha-D-ribosyl)-5,6-dimethylbenzimidazole  (cytosol)
   Genes: g.242544.CDS.2883 or g.242544.CDS.1359

35. threonine-phosphate decarboxylase (THRPD)
   H+ + L-Threonine O-3-phosphate → D-1-Aminopropan-2-ol O-phosphate + CO2  (cytosol)
   Genes: g.242544.CDS.2365

Genes: g.242544.CDS.2400, g.242544.CDS.2827, g.242544.CDS.2512, g.242544.CDS.2655, g.242544.CDS.2237, g.242544.CDS.2624, g.242544.CDS.2613, g.242544.CDS.1978, g.242544.CDS.2605, g.242544.CDS.1954, g.242544.CDS.2371, g.242544.CDS.2216, g.242544.CDS.2200, g.242544.CDS.2799, g.242544.CDS.2432, g.242544.CDS.3730, g.242544.CDS.2110, g.242544.CDS.2113, g.242544.CDS.1041, g.242544.CDS.1057, g.242544.CDS.2297, g.242544.CDS.2883, g.242544.CDS.1359, g.242544.CDS.2365